bin8.mdl (vicru93/Community-scale-metabolic-modelling-in-AD): Pyruvate metabolism
Organism: an organism or community that the file does not name
7 reactions and 18 genes.
The model file names no subsystems; reactions are grouped by the subsystem or pathway that their identifiers have in BiGG, VMH, KEGG or MetaCyc, so a group may be only a fragment of its pathway.

1. Dihydrolipoamide:NAD+ oxidoreductase (rxn01241_c0), EC 1.8.1.4
   NAD + Dihydrolipoamide <=> NADH + H+ + Lipoamide  (cytosol)
   Genes: (bin8.fa_assembly.RAST.CDS.1649_mRNA and bin8.fa_assembly.RAST.CDS.1649) or (bin8.fa_assembly.RAST.CDS.1869 and bin8.fa_assembly.RAST.CDS.562 and bin8.fa_assembly.RAST.CDS.562_mRNA and bin8.fa_assembly.RAST.CDS.1869_mRNA)

2. (R)-S-Lactoylglutathione hydrolase (rxn01274_c0), EC 3.1.2.6
   H2O + (R)-S-Lactoylglutathione => GSH + H+ + D-Lactate  (cytosol)
   Genes: bin8.fa_assembly.RAST.CDS.618_mRNA and bin8.fa_assembly.RAST.CDS.618

3. (R)-S-Lactoylglutathione methylglyoxal-lyase (isomerizing) (rxn01834_c0), EC 4.4.1.5
   (R)-S-Lactoylglutathione <=> GSH + 2-Oxopropanal  (cytosol)
   Genes: bin8.fa_assembly.RAST.CDS.1038_mRNA and bin8.fa_assembly.RAST.CDS.1038

4. (S)-Malate:(acceptor) oxidoreductase (rxn00935_c0), EC 1.1.5.4
   FAD + H+ + L-Malate => Oxaloacetate + FADH2  (cytosol)

5. oxaloacetate carboxy-lyase (pyruvate-forming) (rxn00162_c0), EC 4.1.1.112, 1.1.1.38, 1.1.1.40, 4.1.1.3
   Oxaloacetate + H+ => CO2 + Pyruvate  (cytosol)
   Genes: bin8.fa_assembly.RAST.CDS.1616 and bin8.fa_assembly.RAST.CDS.1616_mRNA and bin8.fa_assembly.RAST.CDS.2273_mRNA and bin8.fa_assembly.RAST.CDS.2273

6. ATP:pyruvate,phosphate phosphotransferase (rxn00151_c0), EC 2.7.9.1
   ATP + Phosphate + Pyruvate => PPi + AMP + Phosphoenolpyruvate + 2 H+  (cytosol)
   Genes: bin8.fa_assembly.RAST.CDS.1593 and bin8.fa_assembly.RAST.CDS.821 and bin8.fa_assembly.RAST.CDS.821_mRNA and bin8.fa_assembly.RAST.CDS.1593_mRNA

7. phosphate:oxaloacetate carboxy-lyase (adding phosphate;phosphoenolpyruvate-forming) (rxn00251_c0), EC 4.1.1.31
   H2O + CO2 + Phosphoenolpyruvate => Phosphate + Oxaloacetate + H+  (cytosol)

Genes: bin8.fa_assembly.RAST.CDS.1616, bin8.fa_assembly.RAST.CDS.1616_mRNA, bin8.fa_assembly.RAST.CDS.2273_mRNA, bin8.fa_assembly.RAST.CDS.2273, bin8.fa_assembly.RAST.CDS.1593, bin8.fa_assembly.RAST.CDS.821, bin8.fa_assembly.RAST.CDS.821_mRNA, bin8.fa_assembly.RAST.CDS.1593_mRNA, bin8.fa_assembly.RAST.CDS.1649_mRNA, bin8.fa_assembly.RAST.CDS.1649, bin8.fa_assembly.RAST.CDS.1869, bin8.fa_assembly.RAST.CDS.562, bin8.fa_assembly.RAST.CDS.562_mRNA, bin8.fa_assembly.RAST.CDS.1869_mRNA, bin8.fa_assembly.RAST.CDS.618_mRNA, bin8.fa_assembly.RAST.CDS.618, bin8.fa_assembly.RAST.CDS.1038_mRNA, bin8.fa_assembly.RAST.CDS.1038